Arginine and Proline Metabolism in an organism or community that the file does not name
Subsystem of pichia (ISCB-Academy/ISCB-Academy-Tutorial-Community-Modelling), a genome-scale metabolic model of an organism or community that the file does not name. It holds 31 reactions and 28 genes.

1. Adenosylmethionine decarboxylase (ADMDC), EC 4.1.1.50
   H+ + S-Adenosyl-L-methionine -> CO2 + S-Adenosylmethioninamine  (cytoplasm)
   Genes: PICST_85160

2. Spermidine synthase (SPMS), EC 2.5.1.16
   S-Adenosylmethioninamine + Putrescine -> H+ + 5-Methylthioadenosine + Spermidine  (cytoplasm)
   Genes: PICST_84352 or PICST_40259

3. Spermine synthase (SPMS1), EC 2.5.1.16
   S-Adenosylmethioninamine + Spermidine -> H+ + 5-Methylthioadenosine + Spermine  (cytoplasm)
   Genes: PICST_84352 or PICST_40259

4. agmatinase (AGMT), EC 3.5.3.11
   H2O + Agmatine -> Putrescine + Urea  (cytoplasm)
   Genes: PICST_32515 or PICST_55948

5. Urea carboxylase (UREASE), EC 6.3.4.6
   ATP + Bicarbonate + Urea <-> H+ + ADP + Phosphate + Allophanate  (cytoplasm)
   Genes: PICST_28452

6. Allophanate hydrolase (ALPHNH), EC 3.5.1.54
   H2O + 3 H+ + Allophanate -> 2 CO2 + 2 Ammonium  (cytoplasm)
   Genes: PICST_28452

7. Acetamidase (AMID1), EC 3.5.1.4
   H2O + Acetamide -> Acetate + Ammonium  (cytoplasm)
   Genes: PICST_43525 or PICST_47832 or PICST_48268 or PICST_87495

8. Amidase (AMID2), EC 3.5.1.4
   H2O + 2-Phenylacetamide -> Ammonium + Phenylacetic acid  (cytoplasm)
   Genes: PICST_43525 or PICST_47832 or PICST_48268 or PICST_87495

9. Amidase (AMID3), EC 3.5.1.4
   H2O + Indole-3-acetamide -> Ammonium + Indole-3-acetate  (cytoplasm)
   Genes: PICST_43525 or PICST_47832 or PICST_48268 or PICST_87495

10. L-erythro-4-Hydroxyglutamate:2-oxoglutarate aminotransferase (EHGLAT), EC 2.6.1.1
   2-Oxoglutarate + L-erythro-4-Hydroxyglutamate -> L-Glutamate + 4-Hydroxy-2-oxoglutarate  (cytoplasm)
   Genes: PICST_66059

11. N-acteylglutamate synthase (ACGS), EC 2.3.1.1
   L-Glutamate + Acetyl-CoA -> H+ + CoA + N-Acetyl-L-glutamate  (cytoplasm)
   Genes: PICST_51037 or PICST_76181

12. Glutamate 5-kinase (GLU5K), EC 2.7.2.11
   L-Glutamate + ATP -> ADP + L-Glutamate 5-phosphate  (cytoplasm)
   Genes: PICST_29301

13. Glutamate-5-semialdehyde dehydrogenase (G5SD1), EC 1.2.1.41
   H+ + NADPH + L-Glutamate 5-phosphate -> NADP+ + Phosphate + L-Glutamate 5-semialdehyde  (cytoplasm)
   Genes: PICST_90997

14. L-glutamate 5-semialdehyde dehydratase (G5SAD)
   L-Glutamate 5-semialdehyde <-> H2O + H+ + 1-Pyrroline-5-carboxylate  (cytoplasm)

15. Pyrroline-5-carboxylate reductase (P5CR), EC 1.5.1.2
   2 H+ + NADPH + 1-Pyrroline-5-carboxylate -> NADP+ + L-Proline  (cytoplasm)
   Genes: PICST_35750

16. Glutamate-5-semialdehyde dehydrogenase (G5SD2), EC 1.2.1.41
   H+ + NADH + L-Glutamate 5-phosphate -> NAD+ + Phosphate + L-Glutamate 5-semialdehyde  (cytoplasm)
   Genes: PICST_90997

17. L-glutamate 5-semialdehyde dehydratase, mitochondrial (G5SADm)
   L-Glutamate 5-semialdehyde <-> H+ + H2O + 1-Pyrroline-5-carboxylate  (mitochondrion)

18. Proline oxidase (NAD), mitochondrial (PRO1m), EC 1.5.99.8
   NAD+ + L-Proline -> 2 H+ + NADH + 1-Pyrroline-5-carboxylate  (mitochondrion)
   Genes: PICST_84147

19. Acetylglutamate kinase, mitochondrial (ACGKm), EC 2.7.2.8
   ATP + N-Acetyl-L-glutamate -> ADP + N-Acetyl-L-glutamyl 5-phosphate  (mitochondrion)
   Genes: PICST_55623

20. N-acetyl-g-glutamyl-phosphate reductase, mitochondrial (AGPRm), EC 1.2.1.38
   H+ + N-Acetyl-L-glutamyl 5-phosphate + NADPH -> Phosphate + N-Acetyl-L-glutamate 5-semialdehyde + NADP+  (mitochondrion)
   Genes: PICST_55623

21. Acetylornithine transaminase, mitochondrial (ACOTAm), EC 2.6.1.11
   L-Glutamate + N-Acetyl-L-glutamate 5-semialdehyde -> N2-Acetyl-L-ornithine + 2-Oxoglutarate  (mitochondrion)
   Genes: PICST_52948

22. ornithine transacetylase, irreversible, mitochondrial (ORNTACim), EC 2.3.1.35
   L-Glutamate + N2-Acetyl-L-ornithine -> N-Acetyl-L-glutamate + Ornithine  (mitochondrion)
   Genes: PICST_60752

23. Aspartate transaminase, mitochondrial (ASPTAm), EC 2.6.1.1
   2-Oxoglutarate + L-Aspartate <-> L-Glutamate + Oxaloacetate  (mitochondrion)
   Genes: PICST_51039 or PICST_80440

24. N-acteylglutamate synthase (ACGSm), EC 2.3.1.1
   Acetyl-CoA + L-Glutamate -> H+ + N-Acetyl-L-glutamate + CoA  (mitochondrion)
   Genes: PICST_60752

25. L-erythro-4-Hydroxyglutamate:2-oxoglutarate aminotransferase, mitochondrial (EHGLATm), EC 2.6.1.1
   2-Oxoglutarate + L-erythro-4-Hydroxyglutamate -> L-Glutamate + 4-Hydroxy-2-oxoglutarate  (mitochondrion)
   Genes: PICST_51039 or PICST_80440

26. Arginase (ARGN), EC 3.5.3.1
   H2O + L-Arginine -> Urea + Ornithine  (cytoplasm)
   Genes: PICST_78364

27. Ornithine carbamoyltransferase (OCBT), EC 2.1.3.3
   Ornithine + Carbamoyl phosphate -> H+ + Phosphate + L-Citrulline  (cytoplasm)
   Genes: PICST_35868

28. Argininosuccinate synthase (ARGSS), EC 6.3.4.5
   ATP + L-Aspartate + L-Citrulline <-> H+ + AMP + Diphosphate + N(omega)-(L-Arginino)succinate  (cytoplasm)
   Genes: PICST_34492

29. Argininosuccinate lyase (ARGSL), EC 4.3.2.1
   N(omega)-(L-Arginino)succinate <-> Fumarate + L-Arginine  (cytoplasm)
   Genes: PICST_62615

30. Ornithine Decarboxylase (ORNDC), EC 4.1.1.17
   H+ + Ornithine -> CO2 + Putrescine  (cytoplasm)
   Genes: PICST_90612

31. Ornithine transaminase (ORNTA), EC 2.6.1.13
   2-Oxoglutarate + Ornithine -> L-Glutamate + L-Glutamate 5-semialdehyde  (cytoplasm)
   Genes: PICST_77538

Genes: PICST_55623, PICST_51037, PICST_76181, PICST_60752, PICST_52948, PICST_85160, PICST_32515, PICST_55948, PICST_28452, PICST_43525, PICST_47832, PICST_48268, PICST_87495, PICST_78364, PICST_62615, PICST_34492, PICST_51039, PICST_80440, PICST_66059, PICST_90997, PICST_29301, PICST_35868, PICST_90612, PICST_77538, PICST_35750, PICST_84147, PICST_84352, PICST_40259